Histidine metabolism in an organism or community that the file does not name
Subsystem of Model Exported from COBRA Toolbox (jzavorskas/GCB_Diatom), a genome-scale metabolic model of an organism or community that the file does not name. It holds 24 reactions and 14 genes.

reaction | equation | compartment | EC | gene rule | PMID
rxn00376__vc: N-Formyl-L-aspartate amidohydrolase | H2O + N-Formyl-L-aspartate <=> L-Aspartate + Formate | vegetative cytoplasm | 3.5.1.15, 3.5.1.8 | A3776_RS12795 | -
rxn00789__vc: 1-(5-phospho-D-ribosyl)-ATP:diphosphate phospho-alpha-D-ribosyl-transferase | ATP + PRPP => PPi + H+ + Phosphoribosyl-ATP | vegetative cytoplasm | 2.4.2.17 | A3776_RS02935 and A3776_RS12920 | -
rxn02834__vc: Phosphoribosyl-ATP pyrophosphohydrolase | H2O + Phosphoribosyl-ATP => PPi + 2 H+ + Phosphoribosyl-AMP | vegetative cytoplasm | 3.6.1.31 | A3776_RS00080 or A3776_RS00215 or A3776_RS22605 | -
rxn02835__vc: 1-(5-phospho-D-ribosyl)-AMP 1,6-hydrolase | H2O + Phosphoribosyl-AMP => phosphoribosylformiminoaicar-phosphate | vegetative cytoplasm | 3.5.4.19 | A3776_RS00080 or A3776_RS00215 or A3776_RS22605 | -
rxn03175__vc: N-(5'-Phospho-D-ribosylformimino)-5-amino-1- (5''-phospho-D-ribosyl)-4-imidazolecarboxamide ketol-isomerase | phosphoribosylformiminoaicar-phosphate => phosphoribulosylformimino-AICAR-phosphate | vegetative cytoplasm | 5.3.1.16 | A3776_RS18295 | -
rxn03135__vc: Imidazole-glycerol-3-phosphate synthase | L-Glutamine + phosphoribulosylformimino-AICAR-phosphate => L-Glutamate + H+ + D-erythro-imidazol-glycerol-phosphate + AICAR | vegetative cytoplasm | 2.4.2.-, 4.1.3.-, 4.3.2.10 | A3776_RS15225 and A3776_RS10315 and A3776_RS10320 | -
rxn02320__vc: 5-Amino-2-oxopentanoate:2-oxoglutarate aminotransferase | L-Glutamate + imidazole acetol-phosphate => 2-Oxoglutarate + L-histidinol-phosphate | vegetative cytoplasm | 2.6.1.9 | A3776_RS12065 or A3776_RS14845 | -
rxn02160__vc: L-Histidinol-phosphate phosphohydrolase | H2O + L-histidinol-phosphate => Phosphate + L-Histidinol | vegetative cytoplasm | 3.1.3.15 | A3776_RS08290 | -
rxn02159__vc: L-Histidinol:NAD+ oxidoreductase | NAD + L-Histidinol <=> NADH + H+ + L-Histidinal | vegetative cytoplasm | 1.1.1.23 | A3776_RS00080 or A3776_RS00215 or A3776_RS22605 | -
rxn00863__vc: L-Histidinal:NAD+ oxidoreductase | H2O + NAD + L-Histidinal => NADH + 2 H+ + L-Histidine | vegetative cytoplasm | 1.1.1.23 | A3776_RS00080 or A3776_RS00215 or A3776_RS22605 | -
rxn14097__vc: S-adenosyl-L-methionine:L-histidine Nalpha-methyltransferase | 3 S-Adenosyl-L-methionine + L-Histidine <=> 3 S-Adenosyl-homocysteine + 3 H+ + Hercynine | vegetative cytoplasm | 2.1.1.44 | A3776_RS00235 | -
rxn02473__vc: D-erythro-1-(Imidazol-4-yl)glycerol 3-phosphate hydro-lyase | D-erythro-imidazol-glycerol-phosphate => H2O + imidazole acetol-phosphate | vegetative cytoplasm | 4.2.1.19 | A3776_RS08290 | -
rxn00376__hc: N-Formyl-L-aspartate amidohydrolase | H2O + N-Formyl-L-aspartate <=> Formate + L-Aspartate | heterocyst cytoplasm | 3.5.1.15, 3.5.1.8 | A3776_RS12795 | -
rxn00789__hc: 1-(5-phospho-D-ribosyl)-ATP:diphosphate phospho-alpha-D-ribosyl-transferase | ATP + PRPP => H+ + PPi + Phosphoribosyl-ATP | heterocyst cytoplasm | 2.4.2.17 | A3776_RS02935 and A3776_RS12920 | -
rxn02834__hc: Phosphoribosyl-ATP pyrophosphohydrolase | H2O + Phosphoribosyl-ATP => 2 H+ + PPi + Phosphoribosyl-AMP | heterocyst cytoplasm | 3.6.1.31 | A3776_RS00080 or A3776_RS00215 or A3776_RS22605 | -
rxn02835__hc: 1-(5-phospho-D-ribosyl)-AMP 1,6-hydrolase | H2O + Phosphoribosyl-AMP => phosphoribosylformiminoaicar-phosphate | heterocyst cytoplasm | 3.5.4.19 | A3776_RS00080 or A3776_RS00215 or A3776_RS22605 | -
rxn03175__hc: N-(5'-Phospho-D-ribosylformimino)-5-amino-1- (5''-phospho-D-ribosyl)-4-imidazolecarboxamide ketol-isomerase | phosphoribosylformiminoaicar-phosphate => phosphoribulosylformimino-AICAR-phosphate | heterocyst cytoplasm | 5.3.1.16 | A3776_RS18295 | -
rxn03135__hc: Imidazole-glycerol-3-phosphate synthase | L-Glutamine + phosphoribulosylformimino-AICAR-phosphate => H+ + L-Glutamate + D-erythro-imidazol-glycerol-phosphate + AICAR | heterocyst cytoplasm | 2.4.2.-, 4.1.3.-, 4.3.2.10 | A3776_RS15225 and A3776_RS10315 and A3776_RS10320 | -
rxn02320__hc: 5-Amino-2-oxopentanoate:2-oxoglutarate aminotransferase | L-Glutamate + imidazole acetol-phosphate => 2-Oxoglutarate + L-histidinol-phosphate | heterocyst cytoplasm | 2.6.1.9 | A3776_RS12065 or A3776_RS14845 | -
rxn02160__hc: L-Histidinol-phosphate phosphohydrolase | H2O + L-histidinol-phosphate => Phosphate + L-Histidinol | heterocyst cytoplasm | 3.1.3.15 | A3776_RS08290 | -
rxn02159__hc: L-Histidinol:NAD+ oxidoreductase | NAD + L-Histidinol <=> H+ + NADH + L-Histidinal | heterocyst cytoplasm | 1.1.1.23 | A3776_RS00080 or A3776_RS00215 or A3776_RS22605 | -
rxn00863__hc: L-Histidinal:NAD+ oxidoreductase | H2O + NAD + L-Histidinal => 2 H+ + NADH + L-Histidine | heterocyst cytoplasm | 1.1.1.23 | A3776_RS00080 or A3776_RS00215 or A3776_RS22605 | -
rxn14097__hc: S-adenosyl-L-methionine:L-histidine Nalpha-methyltransferase | 3 S-Adenosyl-L-methionine + L-Histidine <=> 3 H+ + 3 S-Adenosyl-homocysteine + Hercynine | heterocyst cytoplasm | 2.1.1.44 | A3776_RS00235 | -
rxn02473__hc: D-erythro-1-(Imidazol-4-yl)glycerol 3-phosphate hydro-lyase | D-erythro-imidazol-glycerol-phosphate => H2O + imidazole acetol-phosphate | heterocyst cytoplasm | 4.2.1.19 | A3776_RS08290 | -